DBVPG1373 (cdanielmachado/yeast_36_strains): tRNA charging
Organism: Saccharomyces cerevisiae S288C
33 reactions and 35 genes.
The model file names no subsystems; reactions are grouped by the subsystem or pathway that their identifiers have in BiGG, VMH, KEGG or MetaCyc, so a group may be only a fragment of its pathway.

1. Alanyl-tRNA synthetase, EC 6.1.1.7
   L-Alanine + ATP + TRNA(Ala) -> L-Alanyl-tRNA(Ala) + AMP + Diphosphate  (cytosol)
   Genes: ALA1 [YOR335C]

2. Arginyl-tRNA synthetase, EC 6.1.1.19
   L-Arginine + ATP + TRNA(Arg) -> AMP + L-Arginyl-tRNA(Arg) + Diphosphate  (cytosol)
   Genes: YDR341C

3. Arginyl tRNA synthetase  mitochondrial, EC 6.1.1.19
   L-Arginine + ATP + TRNA(Arg) -> AMP + L-Arginyl-tRNA(Arg) + Diphosphate  (mitochondria)
   Genes: MSR1 [YHR091C]

4. Asparaginyl-tRNA synthetase, EC 6.1.1.22
   L-Asparagine + ATP + TRNA Asn -> AMP + L-Asparaginyl-tRNA(Asn) + Diphosphate  (cytosol)
   Genes: DED81 [YHR019C]

5. Asparaginyl tRNA synthetase  miotchondrial, EC 6.1.1.22
   L-Asparagine + ATP + TRNA Asn -> AMP + L-Asparaginyl-tRNA(Asn) + Diphosphate  (mitochondria)
   Genes: SLM5 [YCR024C]

6. Aspartyl-tRNA synthetase, EC 6.1.1.12, 6.1.1.23
   L-Aspartate + ATP + TRNA(Asp) -> AMP + L-Aspartyl-tRNA(Asp) + Diphosphate  (cytosol)
   Genes: DPS1 [YLL018C]

7. Aspartyl tRNA synthetase  mitochondrial, EC 6.1.1.12, 6.1.1.23
   L-Aspartate + ATP + TRNA(Asp) -> AMP + L-Aspartyl-tRNA(Asp) + Diphosphate  (mitochondria)
   Genes: MSD1 [YPL104W]

8. Cysteinyl-tRNA synthetase, EC 6.1.1.15, 6.1.1.16
   ATP + L-Cysteine + TRNA(Cys) -> AMP + L-Cysteinyl-tRNA(Cys) + Diphosphate  (cytosol)
   Genes: CRS1 [YNL247W]

9. Glutaminyl-tRNA synthetase, EC 6.1.1.18
   ATP + L-Glutamine + TRNA(Gln) -> AMP + L-Glutaminyl-tRNA(Gln) + Diphosphate  (cytosol)
   Genes: GLN4 [YOR168W]

10. Glycyl-tRNA synthetase, EC 6.1.1.14
   ATP + Glycine + TRNA(Gly) -> AMP + Glycyl-tRNA(Gly) + Diphosphate  (cytosol)
   Genes: GRS1 [YBR121C] or GRS2 [YPR081C]

11. Histidyl-tRNA synthetase, EC 6.1.1.21
   ATP + L-Histidine + TRNA(His) -> AMP + L-Histidyl-tRNA(His) + Diphosphate  (cytosol)
   Genes: HTS1 [YPR033C]

12. Histidyl tRNA synthetase  mitochondrial, EC 6.1.1.21
   ATP + L-Histidine + TRNA(His) -> AMP + L-Histidyl-tRNA(His) + Diphosphate  (mitochondria)
   Genes: HTS1 [YPR033C]

13. Isoleucyl-tRNA synthetase, EC 6.1.1.5
   ATP + L-Isoleucine + TRNA(Ile) -> AMP + L-Isoleucyl-tRNA(Ile) + Diphosphate  (cytosol)
   Genes: ILS1 [YBL076C]

14. Isoleucyl tRNA synthetase  mitochondrial, EC 6.1.1.5
   ATP + L-Isoleucine + TRNA(Ile) -> AMP + L-Isoleucyl-tRNA(Ile) + Diphosphate  (mitochondria)
   Genes: ISM1 [YPL040C]

15. Leucyl-tRNA synthetase, EC 6.1.1.4
   ATP + L-Leucine + TRNA(Leu) -> AMP + L-Leucyl-tRNA(Leu) + Diphosphate  (cytosol)
   Genes: CDC60 [YPL160W]

16. Leucyl tRNA synthetase  mitochondrial, EC 6.1.1.4
   ATP + L-Leucine + TRNA(Leu) -> AMP + L-Leucyl-tRNA(Leu) + Diphosphate  (mitochondria)
   Genes: NAM2 [YLR382C]

17. Lysyl-tRNA synthetase, EC 6.1.1.6
   ATP + L-Lysine + TRNA(Lys) -> AMP + L-Lysine-tRNA (Lys) + Diphosphate  (cytosol)
   Genes: KRS1 [YDR037W]

18. Lysyl tRNA synthetase  mitochondrial, EC 6.1.1.6
   ATP + L-Lysine + TRNA(Lys) -> AMP + L-Lysine-tRNA (Lys) + Diphosphate  (mitochondria)
   Genes: MSK1 [YNL073W]

19. Methionyl-tRNA synthetase, EC 6.1.1.10
   ATP + L-Methionine + TRNA(Met) -> AMP + L-Methionyl-tRNA (Met) + Diphosphate  (cytosol)
   Genes: MES1 [YGR264C]

20. Methionyl tRNA synthetase  mitochondrial, EC 6.1.1.10
   ATP + L-Methionine + TRNA(Met) -> AMP + L-Methionyl-tRNA (Met) + Diphosphate  (mitochondria)
   Genes: MSM1 [YGR171C]

21. Methionyl tRNA formyltransferase  mitochondrial, EC 2.1.2.9
   10-Formyltetrahydrofolate + L-Methionyl-tRNA (Met) -> N-Formylmethionyl-tRNA + H+ + 5,6,7,8-Tetrahydrofolate  (mitochondria)
   Genes: FMT1 [YBL013W]

22. Phenylalanyl-tRNA synthetase, EC 6.1.1.20
   ATP + L-Phenylalanine + TRNA(Phe) -> AMP + L-Phenylalanyl-tRNA(Phe) + Diphosphate  (cytosol)
   Genes: FRS2 [YFL022C] and FRS1 [YLR060W]

23. Phenylalanyl tRNA synthetase  mitochondrial, EC 6.1.1.20
   ATP + L-Phenylalanine + TRNA(Phe) -> AMP + L-Phenylalanyl-tRNA(Phe) + Diphosphate  (mitochondria)
   Genes: MSF1 [YPR047W]

24. Prolyl-tRNA synthetase, EC 6.1.1.15
   ATP + L-Proline + TRNA(Pro) -> AMP + Diphosphate + L-Prolyl-tRNA(Pro)  (cytosol)
   Genes: AIM10 [YER087W] or YHR020W

25. Seryl-tRNA synthetase, EC 6.1.1.11
   ATP + L-Serine + TRNA(Ser) -> AMP + Diphosphate + L-Seryl-tRNA(Ser)  (cytosol)
   Genes: DIA4 [YHR011W] or SES1 [YDR023W]

26. Threonyl-tRNA synthetase, EC 6.1.1.3
   ATP + L-Threonine + TRNA(Thr) -> AMP + Diphosphate + L-Threonyl-tRNA(Thr)  (cytosol)
   Genes: THS1 [YIL078W]

27. Threonyl tRNA synthetase  mitochondrial, EC 6.1.1.3
   ATP + L-Threonine + TRNA(Thr) -> AMP + Diphosphate + L-Threonyl-tRNA(Thr)  (mitochondria)
   Genes: MST1 [YKL194C]

28. Tryptophanyl-tRNA synthetase, EC 6.1.1.2
   ATP + TRNA(Trp) + L-Tryptophan -> AMP + Diphosphate + L-Tryptophanyl-tRNA(Trp)  (cytosol)
   Genes: WRS1 [YOL097C]

29. Tryptophanyl tRNA synthetase  mitochondrial, EC 6.1.1.2
   ATP + TRNA(Trp) + L-Tryptophan -> AMP + Diphosphate + L-Tryptophanyl-tRNA(Trp)  (mitochondria)
   Genes: MSW1 [YDR268W]

30. Tyrosyl-tRNA synthetase, EC 6.1.1.1
   ATP + TRNA(Tyr) + L-Tyrosine -> AMP + Diphosphate + L-Tyrosyl-tRNA(Tyr)  (cytosol)
   Genes: TYS1 [YGR185C]

31. Tyrosyl tRNA synthetase  mitochondrial, EC 6.1.1.1
   ATP + TRNA(Tyr) + L-Tyrosine -> AMP + Diphosphate + L-Tyrosyl-tRNA(Tyr)  (mitochondria)
   Genes: MSY1 [YPL097W]

32. Valyl-tRNA synthetase, EC 6.1.1.9
   ATP + TRNA(Val) + L-Valine -> AMP + Diphosphate + L-Valyl-tRNA(Val)  (cytosol)
   Genes: VAS1 [YGR094W]

33. Valyl tRNA synthetase  mitochondrial, EC 6.1.1.9
   ATP + TRNA(Val) + L-Valine -> AMP + Diphosphate + L-Valyl-tRNA(Val)  (mitochondria)
   Genes: VAS1 [YGR094W]